One subsystem of SRR22360818_bin.16 (ParkinsonLab/Chicken_microbiome), a genome-scale metabolic model of an organism or community that the file does not name: 9 reactions and 5 genes.

- 2-Phospho-D-glycerate ⇌ H2O + Phosphoenolpyruvate in the cytosol. 2-phospho-D-glycerate hydro-lyase (phosphoenolpyruvate-forming) (EC 4.2.1.11), encoded by k141_4618_513_1718.
- D-glucose-6-phosphate ⇌ D-fructose-6-phosphate in the cytosol. D-glucose-6-phosphate aldose-ketose-isomerase (EC 5.3.1.9), encoded by k141_8349_11478_12320.
- beta-D-Glucose 6-phosphate ⇌ D-fructose-6-phosphate in the cytosol. beta-D-Glucose 6-phosphate ketol-isomerase (EC 5.3.1.9), encoded by k141_8349_11478_12320.
- ATP + 3-Phosphoglycerate ⇌ ADP + 1,3-Bisphospho-D-glycerate in the cytosol. ATP:3-phospho-D-glycerate 1-phosphotransferase (EC 2.7.2.3), encoded by k141_56083_6018_7220.
- Phosphate + NAD + Glyceraldehyde3-phosphate ⇌ H+ + NADH + 1,3-Bisphospho-D-glycerate in the cytosol. D-Glyceraldehyde-3-phosphate:NAD+ oxidoreductase(phosphorylating) (EC 1.2.1.12), encoded by k141_76238_4956_5945.
- Phosphate + D-Xylulose5-phosphate → H2O + Acetylphosphate + Glyceraldehyde3-phosphate in the cytosol. D-Xylulose 5-phosphate D-glyceraldehyde-3-phosphate-lyase (adding phosphate; acetyl-phosphate-forming) (EC 4.1.2.9), encoded by k141_982_2123_123.
- D-glucose-6-phosphate ⇌ beta-D-Glucose 6-phosphate in the cytosol. alpha-D-Glucose 6-phosphate ketol-isomerase (EC 5.3.1.9), encoded by k141_8349_11478_12320.
- 3-Phospho-D-erythronate ⇌ H2O + Phosphoenol-4-deoxy-3-tetrulosonate in the cytosol. 3-Phospho-D-erythronate hydro-lyase (EC 4.2.1.11), encoded by k141_4618_513_1718.
- 6-O-phosphonato-alpha-D-glucopyranose ⇌ 6-O-phosphonato-beta-D-fructofuranose in the cytosol. alpha-D-Glucose 6-phosphate ketol-isomerase (EC 5.3.1.9), encoded by k141_8349_11478_12320.

Genes: k141_4618_513_1718, k141_8349_11478_12320, k141_76238_4956_5945, k141_56083_6018_7220, k141_982_2123_123

Subsystem: BIFIDOSHUNT2